Transport, Inner Membrane in Escherichia coli str. K-12 substr. MG1655 (part 1 of 2)
Subsystem of thr_o2 (SBRG/MetPath), a genome-scale metabolic model of Escherichia coli str. K-12 substr. MG1655. It holds 332 reactions and 248 genes.

1. 1,2 diacylglycerol transport via flipping (periplasm to cytoplasm, n-C12:0)
   1,2-Diacyl-sn-glycerol (didodecanoyl, n-C12:0) [periplasm] -> 1,2-Diacyl-sn-glycerol (didodecanoyl, n-C12:0) [cytosol]

2. 1,2 diacylglycerol transport via flipping (periplasm to cytoplasm, n-C14:0)
   1,2-Diacyl-sn-glycerol (ditetradecanoyl, n-C14:0) [periplasm] -> 1,2-Diacyl-sn-glycerol (ditetradecanoyl, n-C14:0) [cytosol]

3. 1,2 diacylglycerol transport via flipping (periplasm to cytoplasm, n-C14:1)
   1,2-Diacyl-sn-glycerol (ditetradec-7-enoyl, n-C14:1) [periplasm] -> 1,2-Diacyl-sn-glycerol (ditetradec-7-enoyl, n-C14:1) [cytosol]

4. 1,2 diacylglycerol transport via flipping (periplasm to cytoplasm, n-C16:0)
   1,2-Diacyl-sn-glycerol (dihexadecanoyl, n-C16:0) [periplasm] -> 1,2-Diacyl-sn-glycerol (dihexadecanoyl, n-C16:0) [cytosol]

5. 1,2 diacylglycerol transport via flipping (periplasm to cytoplasm, n-C16:1)
   1,2-Diacyl-sn-glycerol (dihexadec-9-enoyl, n-C16:1) [periplasm] -> 1,2-Diacyl-sn-glycerol (dihexadec-9-enoyl, n-C16:1) [cytosol]

6. 1,2 diacylglycerol transport via flipping (periplasm to cytoplasm, n-C18:0)
   1,2-Diacyl-sn-glycerol (dioctadecanoyl, n-C18:0) [periplasm] -> 1,2-Diacyl-sn-glycerol (dioctadecanoyl, n-C18:0) [cytosol]

7. 1,2 diacylglycerol transport via flipping (periplasm to cytoplasm, n-C18:1)
   1,2-Diacyl-sn-glycerol (dioctadec-11-enoyl, n-C18:1) [periplasm] -> 1,2-Diacyl-sn-glycerol (dioctadec-11-enoyl, n-C18:1) [cytosol]

8. (R)-Propane-1,2-diol facilitated transport (periplasm)
   (R)-Propane-1,2-diol [periplasm] <-> (R)-Propane-1,2-diol [cytosol]

9. (S)-Propane-1,2-diol facilitated transport (periplasm)
   (S)-Propane-1,2-diol [periplasm] <-> (S)-Propane-1,2-diol [cytosol]

10. 1,4-alpha-D-glucan transport via ABC system (periplasm)
   ATP [cytosol] + H2O [cytosol] + 1,4-alpha-D-glucan [periplasm] -> 1,4-alpha-D-glucan [cytosol] + ADP [cytosol] + H+ [cytosol] + Phosphate [cytosol]
   Genes: malE and malF and malG and malK

11. 2,3-diaminopropionate transport in via proton symport
   2,3-diaminopropionate [periplasm] + H+ [periplasm] -> 2,3-diaminopropionate [cytosol] + H+ [cytosol]

12. 2-Acyl-sn-glycero-3-phosphatidate (n-C12:0) transporter via facilitated diffusion (periplasm)
   2-dodecanoyl-sn-glycerol 3-phosphate [periplasm] -> 2-dodecanoyl-sn-glycerol 3-phosphate [cytosol]
   Genes: lplT

13. 2-Acyl-sn-glycero-3-phosphatidate (n-C14:0) transporter via facilitated diffusion (periplasm)
   2-tetradecanoyl-sn-glycerol 3-phosphate [periplasm] -> 2-tetradecanoyl-sn-glycerol 3-phosphate [cytosol]
   Genes: lplT

14. 2-Acyl-sn-glycero-3-phosphatidate (n-C14:1) transporter via facilitated diffusion (periplasm)
   2-tetradec-7-enoyl-sn-glycerol 3-phosphate [periplasm] -> 2-tetradec-7-enoyl-sn-glycerol 3-phosphate [cytosol]
   Genes: lplT

15. 2-Acyl-sn-glycero-3-phosphatidate (n-C16:0) transporter via facilitated diffusion (periplasm)
   2-hexadecanoyl-sn-glycerol 3-phosphate [periplasm] -> 2-hexadecanoyl-sn-glycerol 3-phosphate [cytosol]
   Genes: lplT

16. 2-Acyl-sn-glycero-3-phosphatidate (n-C16:1) transporter via facilitated diffusion (periplasm)
   2-hexadec-9-enoyl-sn-glycerol 3-phosphate [periplasm] -> 2-hexadec-9-enoyl-sn-glycerol 3-phosphate [cytosol]
   Genes: lplT

17. 2-Acyl-sn-glycero-3-phosphatidate (n-C18:0) transporter via facilitated diffusion (periplasm)
   2-octadecanoyl-sn-glycerol 3-phosphate [periplasm] -> 2-octadecanoyl-sn-glycerol 3-phosphate [cytosol]
   Genes: lplT

18. 2-Acyl-sn-glycero-3-phosphatidate (n-C18:1) transporter via facilitated diffusion (periplasm)
   2-octadec-11-enoyl-sn-glycerol 3-phosphate [periplasm] -> 2-octadec-11-enoyl-sn-glycerol 3-phosphate [cytosol]
   Genes: lplT

19. 2-Acyl-sn-glycero-3-phosphoethanolamine (n-C12:0) transporter via facilitated diffusion (periplasm)
   2-Acyl-sn-glycero-3-phosphoethanolamine (n-C12:0) [periplasm] -> 2-Acyl-sn-glycero-3-phosphoethanolamine (n-C12:0) [cytosol]
   Genes: lplT

20. 2-Acyl-sn-glycero-3-phosphoethanolamine (n-C14:0) transporter via facilitated diffusion (periplasm)
   2-Acyl-sn-glycero-3-phosphoethanolamine (n-C14:0) [periplasm] -> 2-Acyl-sn-glycero-3-phosphoethanolamine (n-C14:0) [cytosol]
   Genes: lplT

21. 2-Acyl-sn-glycero-3-phosphoethanolamine (n-C14:1) transporter via facilitated diffusion (periplasm)
   2-Acyl-sn-glycero-3-phosphoethanolamine (n-C14:1) [periplasm] -> 2-Acyl-sn-glycero-3-phosphoethanolamine (n-C14:1) [cytosol]
   Genes: lplT

22. 2-Acyl-sn-glycero-3-phosphoethanolamine (n-C16:0) transporter via facilitated diffusion (periplasm)
   2-Acyl-sn-glycero-3-phosphoethanolamine (n-C16:0) [periplasm] -> 2-Acyl-sn-glycero-3-phosphoethanolamine (n-C16:0) [cytosol]
   Genes: lplT

23. 2-Acyl-sn-glycero-3-phosphoethanolamine (n-C16:1) transporter via facilitated diffusion (periplasm)
   2-Acyl-sn-glycero-3-phosphoethanolamine (n-C16:1) [periplasm] -> 2-Acyl-sn-glycero-3-phosphoethanolamine (n-C16:1) [cytosol]
   Genes: lplT

24. 2-Acyl-sn-glycero-3-phosphoethanolamine (n-C18:0) transporter via facilitated diffusion (periplasm)
   2-Acyl-sn-glycero-3-phosphoethanolamine (n-C18:0) [periplasm] -> 2-Acyl-sn-glycero-3-phosphoethanolamine (n-C18:0) [cytosol]
   Genes: lplT

25. 2-Acyl-sn-glycero-3-phosphoethanolamine (n-C18:1) transporter via facilitated diffusion (periplasm)
   2-Acyl-sn-glycero-3-phosphoethanolamine (n-C18:1) [periplasm] -> 2-Acyl-sn-glycero-3-phosphoethanolamine (n-C18:1) [cytosol]
   Genes: lplT

26. 2-Acyl-sn-glycero-3-phosphoglycerol (n-C12:0) transporter via facilitated diffusion (periplasm)
   2-Acyl-sn-glycero-3-phosphoglycerol (n-C12:0) [periplasm] -> 2-Acyl-sn-glycero-3-phosphoglycerol (n-C12:0) [cytosol]
   Genes: lplT

27. 2-Acyl-sn-glycero-3-phosphoglycerol (n-C14:0) transporter via facilitated diffusion (periplasm)
   2-Acyl-sn-glycero-3-phosphoglycerol (n-C14:0) [periplasm] -> 2-Acyl-sn-glycero-3-phosphoglycerol (n-C14:0) [cytosol]
   Genes: lplT

28. 2-Acyl-sn-glycero-3-phosphoglycerol (n-C14:1) transporter via facilitated diffusion (periplasm)
   2-Acyl-sn-glycero-3-phosphoglycerol (n-C14:1) [periplasm] -> 2-Acyl-sn-glycero-3-phosphoglycerol (n-C14:1) [cytosol]
   Genes: lplT

29. 2-Acyl-sn-glycero-3-phosphoglycerol (n-C16:0) transporter via facilitated diffusion (periplasm)
   2-Acyl-sn-glycero-3-phosphoglycerol (n-C16:0) [periplasm] -> 2-Acyl-sn-glycero-3-phosphoglycerol (n-C16:0) [cytosol]
   Genes: lplT

30. 2-Acyl-sn-glycero-3-phosphoglycerol (n-C16:1) transporter via facilitated diffusion (periplasm)
   2-Acyl-sn-glycero-3-phosphoglycerol (n-C16:1) [periplasm] -> 2-Acyl-sn-glycero-3-phosphoglycerol (n-C16:1) [cytosol]
   Genes: lplT

31. 2-Acyl-sn-glycero-3-phosphoglycerol (n-C18:0) transporter via facilitated diffusion (periplasm)
   2-Acyl-sn-glycero-3-phosphoglycerol (n-C18:0) [periplasm] -> 2-Acyl-sn-glycero-3-phosphoglycerol (n-C18:0) [cytosol]
   Genes: lplT

32. 2-Acyl-sn-glycero-3-phosphoglycerol (n-C18:1) transporter via facilitated diffusion (periplasm)
   2-Acyl-sn-glycero-3-phosphoglycerol (n-C18:1) [periplasm] -> 2-Acyl-sn-glycero-3-phosphoglycerol (n-C18:1) [cytosol]
   Genes: lplT

33. 3-hydroxypropionate transport via proton symport (periplasm)
   3-Hydroxypropanoate [cytosol] + H+ [cytosol] -> 3-Hydroxypropanoate [periplasm] + H+ [periplasm]

34. 5-Dehydro-D-gluconate transport via proton symport, reversible (periplasm)
   5-Dehydro-D-gluconate [periplasm] + H+ [periplasm] <-> 5-Dehydro-D-gluconate [cytosol] + H+ [cytosol]
   Genes: idnT

35. 5-Methylthio-D-ribose transport via proton symport (periplasm)
   5-Methylthio-D-ribose [cytosol] + H+ [cytosol] -> 5-Methylthio-D-ribose [periplasm] + H+ [periplasm]

36. Acetoacetate transport via proton symport  (periplasm)
   Acetoacetate [periplasm] + H+ [periplasm] <-> Acetoacetate [cytosol] + H+ [cytosol]
   Genes: atoE

37. Acetaldehyde reversible transport (periplasm)
   Acetaldehyde [periplasm] <-> Acetaldehyde [cytosol]
   Genes: none (spontaneous)

38. N-Acetyl-D-glucosamine transport via PEP:Pyr PTS  (periplasm)
   Phosphoenolpyruvate [cytosol] + N-Acetyl-D-glucosamine [periplasm] -> N-Acetyl-D-glucosamine 6-phosphate [cytosol] + Pyruvate [cytosol]
   Genes: (crr and ptsG and ptsH and ptsI) or (nagE and ptsH and ptsI)

39. Pyruvate reversible transport via proton symport (periplasm)
   H+ [periplasm] + Pyruvate [periplasm] <-> H+ [cytosol] + Pyruvate [cytosol]

40. N-acetyl-D-mannosamine transport via PTS  (periplasm)
   Phosphoenolpyruvate [cytosol] + N-Acetyl-D-mannosamine [periplasm] -> N-Acetyl-D-mannosamine 6-phosphate [cytosol] + Pyruvate [cytosol]
   Genes: manX and manY and manZ and ptsH and ptsI

41. N-acetylmuramate transport via PEP:Pyr PTS (periplasm)
   Phosphoenolpyruvate [cytosol] + N-Acetylmuramate [periplasm] -> N-acetylmuramate 6-phosphate [cytosol] + Pyruvate [cytosol]
   Genes: crr and murP and ptsH and ptsI

42. N-acetylneuraminate proton symport (periplasm)
   N-Acetylneuraminate [periplasm] + H+ [periplasm] -> N-Acetylneuraminate [cytosol] + H+ [cytosol]
   Genes: nanT

43. O-Acetyl-L-serine export via facilitated transport
   O-Acetyl-L-serine [cytosol] -> O-Acetyl-L-serine [periplasm]
   Genes: eamB or eamA

44. Acetate reversible transport via proton symport (periplasm)
   Acetate [periplasm] + H+ [periplasm] <-> Acetate [cytosol] + H+ [cytosol]

45. Na+/Acetate symport (periplasm)
   Acetate [periplasm] + Sodium [periplasm] -> Acetate [cytosol] + Sodium [cytosol]
   Genes: actP

46. Adenine transport via proton symport (reversible) (periplasm)
   Adenine [periplasm] + H+ [periplasm] <-> Adenine [cytosol] + H+ [cytosol]
   Genes: xanP or adeP

47. Adenosine transport in via proton symport (periplasm)
   Adenosine [periplasm] + H+ [periplasm] -> Adenosine [cytosol] + H+ [cytosol]
   Genes: nupG or nupC

48. Adenosine transport in via proton symport (periplasm)
   Adenosine [periplasm] + H+ [periplasm] <-> Adenosine [cytosol] + H+ [cytosol]
   Genes: xapB

49. Adenosylcobalamin transport via ABC system (periplasm)
   ATP [cytosol] + H2O [cytosol] + Adenosylcobalamin [periplasm] -> Adenosylcobalamin [cytosol] + ADP [cytosol] + H+ [cytosol] + Phosphate [cytosol]
   Genes: btuC and btuD and btuF

50. 2-oxoglutarate reversible transport via symport (periplasm)
   2-Oxoglutarate [periplasm] + H+ [periplasm] <-> 2-Oxoglutarate [cytosol] + H+ [cytosol]
   Genes: kgtP

51. D-alanyl-D-alanine (DalaDala) transport via ABC system (periplasm)
   ATP [cytosol] + H2O [cytosol] + D-Alanyl-D-alanine [periplasm] -> ADP [cytosol] + D-Alanyl-D-alanine [cytosol] + H+ [cytosol] + Phosphate [cytosol]
   Genes: (ddpA and ddpB and ddpC and ddpD and ddpF) or (dppA and dppB and dppC and dppD and dppF)

52. L-alanine transport via ABC system (periplasm)
   ATP [cytosol] + H2O [cytosol] + L-Alanine [periplasm] -> ADP [cytosol] + L-Alanine [cytosol] + H+ [cytosol] + Phosphate [cytosol]
   Genes: livF and livG and livH and livJ and livM

53. L-alanine transport in via proton symport (periplasm)
   L-Alanine [periplasm] + H+ [periplasm] <-> L-Alanine [cytosol] + H+ [cytosol]

54. L-alanine transport in via proton symport (periplasm)
   L-Alanine [periplasm] + H+ [periplasm] -> L-Alanine [cytosol] + H+ [cytosol]
   Genes: cycA

55. L-alanine transport in via sodium symport (periplasm)
   L-Alanine [periplasm] + Sodium [periplasm] -> L-Alanine [cytosol] + Sodium [cytosol]
   Genes: yaaJ

56. Allantoin transport in via proton symport (periplasm)
   Allantoin [periplasm] + H+ [periplasm] <-> Allantoin [cytosol] + H+ [cytosol]
   Genes: allW

57. D-allose transport via ABC system (periplasm)
   ATP [cytosol] + H2O [cytosol] + D-Allose [periplasm] -> ADP [cytosol] + D-Allose [cytosol] + H+ [cytosol] + Phosphate [cytosol]
   Genes: alsA and alsB and alsC

58. Aerobactin transport via ABC system (periplasm)
   ATP [cytosol] + H2O [cytosol] + Aerobactin [periplasm] -> ADP [cytosol] + Aerobactin [cytosol] + H+ [cytosol] + Phosphate [cytosol]
   Genes: fhuB and fhuC and fhuD

59. Arbutin transport via PEP:Pyr PTS (periplasm)
   Phosphoenolpyruvate [cytosol] + Arbutin [periplasm] -> Arbutin 6-phosphate [cytosol] + Pyruvate [cytosol]
   Genes: (bglF and ptsH and ptsI) or (ascF and ptsH and ptsI)

60. L-ascorbate transport via PEP:Pyr PTS (periplasm)
   Phosphoenolpyruvate [cytosol] + L-Ascorbate [periplasm] -> L-ascorbate-6-phosphate [cytosol] + Pyruvate [cytosol]
   Genes: ptsH and ptsI and ulaC and ulaB and ulaA

61. L-asparagine transport via ABC system (periplasm)
   ATP [cytosol] + H2O [cytosol] + L-Asparagine [periplasm] -> ADP [cytosol] + L-Asparagine [cytosol] + H+ [cytosol] + Phosphate [cytosol]

62. L-asparagine reversible transport via proton symport (periplasm)
   L-Asparagine [periplasm] + H+ [periplasm] <-> L-Asparagine [cytosol] + H+ [cytosol]
   Genes: ansP

63. Arsenite efflux via ATP hydrolysis (periplasm), EC 3.6.3.16
   Arsenite [cytosol] + ATP [cytosol] + H2O [cytosol] -> ADP [cytosol] + H+ [cytosol] + Phosphate [cytosol] + Arsenite [periplasm]
   Genes: arsB

64. L-aspartate transport via ABC system (periplasm), EC 3.6.3.21
   ATP [cytosol] + H2O [cytosol] + L-Aspartate [periplasm] -> ADP [cytosol] + L-Aspartate [cytosol] + H+ [cytosol] + Phosphate [cytosol]
   Genes: gltI and gltJ and gltK and gltL

65. L-aspartate transport in via proton symport (periplasm)
   L-Aspartate [periplasm] + H+ [periplasm] <-> L-Aspartate [cytosol] + H+ [cytosol]

66. Aspartate transport via proton symport (2 H) (periplasm)
   L-Aspartate [periplasm] + 2 H+ [periplasm] -> L-Aspartate [cytosol] + 2 H+ [cytosol]
   Genes: dctA

67. L-asparate transport via proton symport (3 H) (periplasm)
   L-Aspartate [periplasm] + 3 H+ [periplasm] -> L-Aspartate [cytosol] + 3 H+ [cytosol]
   Genes: dcuA or dcuB

68. L-aspartate transport in via proton symport (periplasm)
   L-Aspartate [periplasm] + H+ [periplasm] -> L-Aspartate [cytosol] + H+ [cytosol]
   Genes: gltP

69. Beta-alanine transport in via proton symport (periplasm)
   Beta-Alanine [periplasm] + H+ [periplasm] -> Beta-Alanine [cytosol] + H+ [cytosol]
   Genes: cycA

70. Biotin transport via proton symport (periplasm)
   Biotin [periplasm] + H+ [periplasm] -> Biotin [cytosol] + H+ [cytosol]

71. Butanesulfonate transport via ABC system (periplasm)
   ATP [cytosol] + H2O [cytosol] + Butanesulfonate [periplasm] -> ADP [cytosol] + Butanesulfonate [cytosol] + H+ [cytosol] + Phosphate [cytosol]
   Genes: (ssuA and ssuB and ssuC) or (tauA and tauB and tauC)

72. Butyrate transport via proton symport, reversible (periplasm)
   Butyrate (n-C4:0) [periplasm] + H+ [periplasm] <-> Butyrate (n-C4:0) [cytosol] + H+ [cytosol]
   Genes: atoE

73. Cobinamide transport via ABC system (uptake, periplasm), EC 3.6.3.33
   ATP [cytosol] + H2O [cytosol] + Cobinamide [periplasm] -> ADP [cytosol] + Cobinamide [cytosol] + H+ [cytosol] + Phosphate [cytosol]
   Genes: btuC and btuD and btuF

74. Cob(1)alamin transport via ABC system (periplasm), EC 3.6.3.33
   ATP [cytosol] + H2O [cytosol] + Cob(I)alamin [periplasm] -> ADP [cytosol] + Cob(I)alamin [cytosol] + H+ [cytosol] + Phosphate [cytosol]
   Genes: btuC and btuD and btuF

75. L-Cysteinylglycine (Cys-Gly) transport via ABC system (periplasm)
   ATP [cytosol] + H2O [cytosol] + Cys-Gly [periplasm] -> ADP [cytosol] + Cys-Gly [cytosol] + H+ [cytosol] + Phosphate [cytosol]
   Genes: dppA and dppB and dppC and dppD and dppF

76. Choline transport via ABC system (periplasm)
   ATP [cytosol] + H2O [cytosol] + Choline [periplasm] -> ADP [cytosol] + Choline [cytosol] + H+ [cytosol] + Phosphate [cytosol]
   Genes: yehW and yehX and yehY and osmF

77. Choline transport via proton symport (periplasm)
   Choline [periplasm] + H+ [periplasm] -> Choline [cytosol] + H+ [cytosol]
   Genes: betT or yeaV

78. Chitobiose transport via PEP:Pyr PTS (periplasm)
   Phosphoenolpyruvate [cytosol] + N,N'-diacetylchitobiose [periplasm] -> Diacetylchitobiose-6-phosphate [cytosol] + Pyruvate [cytosol]
   Genes: ptsI

79. CO2 transporter via diffusion (periplasm)
   CO2 [periplasm] <-> CO2 [cytosol]
   Genes: none (spontaneous)

80. Coprogen transport via ABC system (periplasm)
   ATP [cytosol] + H2O [cytosol] + Coprogen [periplasm] -> ADP [cytosol] + Coprogen [cytosol] + H+ [cytosol] + Phosphate [cytosol]
   Genes: fhuB and fhuC and fhuD

81. L-carnitine transport via ABC system (periplasm)
   ATP [cytosol] + H2O [cytosol] + L-Carnitine [periplasm] -> ADP [cytosol] + L-Carnitine [cytosol] + H+ [cytosol] + Phosphate [cytosol]
   Genes: proV and proW and proX

82. L-carnitine outward transport (H+ antiport)
   L-Carnitine [periplasm] + H+ [periplasm] <-> L-Carnitine [cytosol] + H+ [cytosol]
   Genes: proP

83. Carnitine/butyrobetaine antiporter (periplasm)
   Gamma-butyrobetaine [cytosol] + L-Carnitine [periplasm] -> L-Carnitine [cytosol] + Gamma-butyrobetaine [periplasm]
   Genes: caiT

84. Cytosine transport in via proton symport (periplasm)
   Cytosine [periplasm] + H+ [periplasm] -> Cytosine [cytosol] + H+ [cytosol]
   Genes: codB

85. Crotonobetaine transport via ABC system (periplasm)
   ATP [cytosol] + H2O [cytosol] + Crotonobetaine [periplasm] -> ADP [cytosol] + Crotonobetaine [cytosol] + H+ [cytosol] + Phosphate [cytosol]
   Genes: proV and proW and proX

86. Cronobetaine outward transport (H+ antiport)
   Crotonobetaine [periplasm] + H+ [periplasm] <-> Crotonobetaine [cytosol] + H+ [cytosol]
   Genes: proP

87. Cyanate transport via proton symport (periplasm)
   Cyanate [periplasm] + H+ [periplasm] -> Cyanate [cytosol] + H+ [cytosol]
   Genes: cynX

88. D-cysteine uptake via ABC system (periplasm)
   ATP [cytosol] + H2O [cytosol] + D-Cysteine [periplasm] -> ADP [cytosol] + D-Cysteine [cytosol] + H+ [cytosol] + Phosphate [cytosol]

89. Cytidine transport in via proton symport (periplasm)
   Cytidine [periplasm] + H+ [periplasm] -> Cytidine [cytosol] + H+ [cytosol]
   Genes: nupC or nupG

90. Cytidine transport in via proton symport (periplasm)
   Cytidine [periplasm] + H+ [periplasm] <-> Cytidine [cytosol] + H+ [cytosol]
   Genes: xapB

91. D-lactate transport via proton symport (periplasm)
   H+ [periplasm] + D-Lactate [periplasm] <-> H+ [cytosol] + D-Lactate [cytosol]
   Genes: lldP or glcA

92. Deoxyadenosine transport in via proton symport (periplasm)
   Deoxyadenosine [periplasm] + H+ [periplasm] -> Deoxyadenosine [cytosol] + H+ [cytosol]
   Genes: nupG or nupC

93. D-alanine transport in via proton symport (periplasm)
   D-Alanine [periplasm] + H+ [periplasm] -> D-Alanine [cytosol] + H+ [cytosol]
   Genes: cycA

94. M-diaminopimelic acid ABC transport (periplasm)
   ATP [cytosol] + H2O [cytosol] + Meso-2,6-Diaminoheptanedioate [periplasm] -> Meso-2,6-Diaminoheptanedioate [cytosol] + ADP [cytosol] + H+ [cytosol] + Phosphate [cytosol]

95. Deoxycytidine transport in via proton symport (periplasm)
   Deoxycytidine [periplasm] + H+ [periplasm] -> Deoxycytidine [cytosol] + H+ [cytosol]
   Genes: nupC or nupG

96. 2-dehydro-3-deoxy-D-gluconate transport via proton symport, reversible (periplasm)
   2-Dehydro-3-deoxy-D-gluconate [periplasm] + H+ [periplasm] <-> 2-Dehydro-3-deoxy-D-gluconate [cytosol] + H+ [cytosol]
   Genes: kdgT

97. Deoxyguanosine transport in via proton symport (periplasm)
   Deoxyguanosine [periplasm] + H+ [periplasm] -> Deoxyguanosine [cytosol] + H+ [cytosol]
   Genes: nupG

98. Dihydroxyacetone transport via facilitated diffusion (periplasm)
   Dihydroxyacetone [periplasm] <-> Dihydroxyacetone [cytosol]

99. Deoxyinosine transport in via proton symport (periplasm)
   Deoxyinosine [periplasm] + H+ [periplasm] -> Deoxyinosine [cytosol] + H+ [cytosol]
   Genes: nupG

100. Dimethyl sulfoxide transport via diffusion (periplasm)
   Dimethyl sulfoxide [periplasm] <-> Dimethyl sulfoxide [cytosol]
   Genes: none (spontaneous)

101. D-serine transport in via proton symport (periplasm)
   H+ [periplasm] + D-Serine [periplasm] -> H+ [cytosol] + D-Serine [cytosol]
   Genes: cycA

102. Deoxyuridine transport in via proton symport (periplasm)
   Deoxyuridine [periplasm] + H+ [periplasm] -> Deoxyuridine [cytosol] + H+ [cytosol]
   Genes: nupG or nupC

103. Ethanolamine transport in via proton symport
   Ethanolamine [periplasm] + H+ [periplasm] -> Ethanolamine [cytosol] + H+ [cytosol]

104. Ethanesulfonate transport via ABC system (periplasm)
   ATP [cytosol] + H2O [cytosol] + Ethanesulfonate [periplasm] -> ADP [cytosol] + Ethanesulfonate [cytosol] + H+ [cytosol] + Phosphate [cytosol]
   Genes: ssuA and ssuB and ssuC

105. Ethanol reversible transport via diffusion (periplasm)
   Ethanol [periplasm] <-> Ethanol [cytosol]
   Genes: none (spontaneous)

106. Fructose-6-phosphate transport via phosphate antiport (periplasm)
   2 Phosphate [cytosol] + D-Fructose 6-phosphate [periplasm] -> D-Fructose 6-phosphate [cytosol] + 2 Phosphate [periplasm]
   Genes: uhpT

107. Formaldehyde transport via diffusion (periplasm)
   Formaldehyde [periplasm] <-> Formaldehyde [cytosol]
   Genes: none (spontaneous)

108. Enterochelin transport (secretion)
   Enterochelin [cytosol] + H+ [periplasm] -> H+ [cytosol] + Enterochelin [periplasm]
   Genes: entS

109. Fructoselysine transport via proton symport (periplasm)
   Fructoselysine [periplasm] + H+ [periplasm] -> Fructoselysine [cytosol] + H+ [cytosol]
   Genes: frlA

110. D-fructuronate transport via proton symport, reversible (periplasm)
   D-Fructuronate [periplasm] + H+ [periplasm] <-> D-Fructuronate [cytosol] + H+ [cytosol]
   Genes: gntP

111. Fructose transport via PEP:Pyr PTS (f6p generating) (periplasm)
   Phosphoenolpyruvate [cytosol] + D-Fructose [periplasm] -> D-Fructose 6-phosphate [cytosol] + Pyruvate [cytosol]
   Genes: manX and manY and manZ and ptsH and ptsI

112. D-fructose transport via PEP:Pyr PTS (periplasm)
   Phosphoenolpyruvate [cytosol] + D-Fructose [periplasm] -> D-Fructose 1-phosphate [cytosol] + Pyruvate [cytosol]
   Genes: fruA and fruB and ptsH and ptsI

113. L-fucose transport via proton symport (periplasm)
   L-Fucose [periplasm] + H+ [periplasm] <-> L-Fucose [cytosol] + H+ [cytosol]
   Genes: fucP

114. Fumarate transport via proton symport (2 H) (periplasm)
   Fumarate [periplasm] + 2 H+ [periplasm] -> Fumarate [cytosol] + 2 H+ [cytosol]
   Genes: dctA

115. Fumarate transport via proton symport (3 H) (periplasm)
   Fumarate [periplasm] + 3 H+ [periplasm] -> Fumarate [cytosol] + 3 H+ [cytosol]
   Genes: dcuA or dcuB or dcuC

116. Sn-glycerol-3-phosphocholine transport via ABC system (periplasm)
   ATP [cytosol] + H2O [cytosol] + Sn-Glycero-3-phosphocholine [periplasm] -> ADP [cytosol] + Sn-Glycero-3-phosphocholine [cytosol] + H+ [cytosol] + Phosphate [cytosol]
   Genes: ugpA and ugpB and ugpC and ugpE

117. Sn-glycerol-3-phosphoethanolamine transport via ABC system (periplasm)
   ATP [cytosol] + H2O [cytosol] + Sn-Glycero-3-phosphoethanolamine [periplasm] -> ADP [cytosol] + Sn-Glycero-3-phosphoethanolamine [cytosol] + H+ [cytosol] + Phosphate [cytosol]
   Genes: ugpA and ugpB and ugpC and ugpE

118. Sn-glycerol-3-phosphoglycerol transport via ABC system (periplasm)
   ATP [cytosol] + H2O [cytosol] + Glycerophosphoglycerol [periplasm] -> ADP [cytosol] + Glycerophosphoglycerol [cytosol] + H+ [cytosol] + Phosphate [cytosol]
   Genes: ugpA and ugpB and ugpC and ugpE

119. Sn-glycerol-3-phosphoethanolamine transport via ABC system (periplasm)
   ATP [cytosol] + H2O [cytosol] + Sn-Glycero-3-phospho-1-inositol [periplasm] -> ADP [cytosol] + Sn-Glycero-3-phospho-1-inositol [cytosol] + H+ [cytosol] + Phosphate [cytosol]
   Genes: ugpA and ugpB and ugpC and ugpE

120. Sn-glycerol-3-phosphoserine transport via ABC system (periplasm)
   ATP [cytosol] + H2O [cytosol] + Glycerophosphoserine [periplasm] -> ADP [cytosol] + Glycerophosphoserine [cytosol] + H+ [cytosol] + Phosphate [cytosol]
   Genes: ugpA and ugpB and ugpC and ugpE

121. Glucose-6-phosphate transport via phosphate antiport (periplasm)
   2 Phosphate [cytosol] + D-Glucose 6-phosphate [periplasm] -> D-Glucose 6-phosphate [cytosol] + 2 Phosphate [periplasm]
   Genes: uhpT

122. L-galactonate transport via proton symport (periplasm)
   L-Galactonate [periplasm] + H+ [periplasm] -> L-Galactonate [cytosol] + H+ [cytosol]
   Genes: lgoT

123. D-galactonate transport via proton symport (periplasm)
   D-Galactonate [periplasm] + H+ [periplasm] -> D-Galactonate [cytosol] + H+ [cytosol]
   Genes: dgoT

124. D-galactarte transport via proton symport, reversible (periplasm)
   D-Galactarate [periplasm] + H+ [periplasm] <-> D-Galactarate [cytosol] + H+ [cytosol]
   Genes: gudP or garP

125. Galactitol transport via PEP:Pyr PTS (periplasm)
   Phosphoenolpyruvate [cytosol] + Galactitol [periplasm] -> Galactitol 1-phosphate [cytosol] + Pyruvate [cytosol]
   Genes: gatA and gatB and gatC and ptsH and ptsI

126. D-galacturonate transport via proton symport, reversible (periplasm)
   D-Galacturonate [periplasm] + H+ [periplasm] <-> D-Galacturonate [cytosol] + H+ [cytosol]
   Genes: exuT

127. D-galactose transport via ABC system (periplasm), EC 3.6.3.17
   ATP [cytosol] + H2O [cytosol] + D-Galactose [periplasm] -> ADP [cytosol] + D-Galactose [cytosol] + H+ [cytosol] + Phosphate [cytosol]
   Genes: (mglA and mglB and mglC) or (yjfF and ytfQ and ytfR and ytfT)

128. D-galactose transport in via proton symport (periplasm)
   D-Galactose [periplasm] + H+ [periplasm] -> D-Galactose [cytosol] + H+ [cytosol]
   Genes: galP

129. D-Glucosamine 6-phosphate transport via phosphate antiport (periplasm)
   2 Phosphate [cytosol] + D-Glucosamine 6-phosphate [periplasm] -> D-Glucosamine 6-phosphate [cytosol] + 2 Phosphate [periplasm]
   Genes: uhpT

130. D-glucosamine transport via PEP:Pyr PTS (periplasm)
   Phosphoenolpyruvate [cytosol] + D-Glucosamine [periplasm] -> D-Glucosamine 6-phosphate [cytosol] + Pyruvate [cytosol]
   Genes: manX and manY and manZ and ptsH and ptsI

131. D-gluconate transport via proton symport, reversible (periplasm)
   D-Gluconate [periplasm] + H+ [periplasm] <-> D-Gluconate [cytosol] + H+ [cytosol]
   Genes: gntP or gntU or gntT or idnT

132. D-glucarate transport via proton symport, reversible (periplasm)
   D-Glucarate [periplasm] + H+ [periplasm] <-> D-Glucarate [cytosol] + H+ [cytosol]
   Genes: garP or gudP

133. D-glucuronate transport via proton symport, reversible (periplasm)
   D-Glucuronate [periplasm] + H+ [periplasm] <-> D-Glucuronate [cytosol] + H+ [cytosol]
   Genes: kdgT or exuT

134. D-glucose transport via ABC system (periplasm), EC 3.6.3.17
   ATP [cytosol] + H2O [cytosol] + D-Glucose [periplasm] -> ADP [cytosol] + D-Glucose [cytosol] + H+ [cytosol] + Phosphate [cytosol]
   Genes: mglA and mglB and mglC

135. D-glucose transport via PEP:Pyr PTS (periplasm)
   Phosphoenolpyruvate [cytosol] + D-Glucose [periplasm] -> D-Glucose 6-phosphate [cytosol] + Pyruvate [cytosol]
   Genes: (crr and malX and ptsH and ptsI) or (crr and ptsG and ptsH and ptsI) or (manX and manY and manZ and ptsH and ptsI)

136. D-glucose transport in via proton symport (periplasm)
   D-Glucose [periplasm] + H+ [periplasm] -> D-Glucose [cytosol] + H+ [cytosol]
   Genes: galP

137. L-glutamine transport via ABC system (periplasm), EC 3.6.3.21
   ATP [cytosol] + H2O [cytosol] + L-Glutamine [periplasm] -> ADP [cytosol] + L-Glutamine [cytosol] + H+ [cytosol] + Phosphate [cytosol]
   Genes: glnH and glnP and glnQ

138. L-glutamate transport via ABC system (periplasm), EC 3.6.3.21
   ATP [cytosol] + H2O [cytosol] + L-Glutamate [periplasm] -> ADP [cytosol] + L-Glutamate [cytosol] + H+ [cytosol] + Phosphate [cytosol]
   Genes: gltI and gltJ and gltK and gltL

139. 4-aminobutyrate/glutamate antiport (periplasm)
   4-Aminobutanoate [cytosol] + L-Glutamate [periplasm] <-> L-Glutamate [cytosol] + 4-Aminobutanoate [periplasm]
   Genes: gadC

140. 4-aminobutyrate transport in via proton symport (periplasm)
   4-Aminobutanoate [periplasm] + H+ [periplasm] -> 4-Aminobutanoate [cytosol] + H+ [cytosol]
   Genes: gabP

141. L-glutamate transport via proton symport, reversible (periplasm)
   L-Glutamate [periplasm] + H+ [periplasm] <-> L-Glutamate [cytosol] + H+ [cytosol]
   Genes: gltP

142. Na+/glutamate symport (periplasm)
   L-Glutamate [periplasm] + Sodium [periplasm] -> L-Glutamate [cytosol] + Sodium [cytosol]
   Genes: gltS

143. Glyceraldehyde facilitated diffusion (periplasm)
   D-Glyceraldehyde [periplasm] <-> D-Glyceraldehyde [cytosol]
   Genes: glpF

144. Glycine betaine transport via ABC system (periplasm)
   ATP [cytosol] + H2O [cytosol] + Glycine betaine [periplasm] -> ADP [cytosol] + Glycine betaine [cytosol] + H+ [cytosol] + Phosphate [cytosol]
   Genes: yehW and yehX and yehY and osmF

145. Glycine betaine transport via proton symport (periplasm)
   Glycine betaine [periplasm] + H+ [periplasm] -> Glycine betaine [cytosol] + H+ [cytosol]
   Genes: yeaV or proP

146. Sn-Glycerol 2-phosphate transport via ABC system (periplasm)
   ATP [cytosol] + H2O [cytosol] + Glycerol 2-phosphate [periplasm] -> ADP [cytosol] + Glycerol 2-phosphate [cytosol] + H+ [cytosol] + Phosphate [cytosol]
   Genes: ugpA and ugpB and ugpC and ugpE

147. Sn-Glycerol 3-phosphate transport via ABC system (periplasm), EC 3.6.3.20
   ATP [cytosol] + H2O [cytosol] + Glycerol 3-phosphate [periplasm] -> ADP [cytosol] + Glycerol 3-phosphate [cytosol] + H+ [cytosol] + Phosphate [cytosol]
   Genes: ugpA and ugpB and ugpC and ugpE

148. Glycerol-3-phosphate : phosphate antiporter (periplasm)
   Phosphate [cytosol] + Glycerol 3-phosphate [periplasm] -> Glycerol 3-phosphate [cytosol] + Phosphate [periplasm]
   Genes: glpT

149. D-glycerate transport via proton symport, reversible (periplasm)
   (R)-Glycerate [periplasm] + H+ [periplasm] <-> (R)-Glycerate [cytosol] + H+ [cytosol]
   Genes: gudP or garP

150. Glycolate transport via proton symport, reversible (periplasm)
   Glycolate [periplasm] + H+ [periplasm] <-> Glycolate [cytosol] + H+ [cytosol]
   Genes: lldP or glcA

151. Glycolate transport via sodium symport (periplasm)
   Glycolate [periplasm] + Sodium [periplasm] -> Glycolate [cytosol] + Sodium [cytosol]
   Genes: actP

152. Glycerol transport via channel (periplasm)
   Glycerol [cytosol] <-> Glycerol [periplasm]
   Genes: glpF (can also be spontaneous)

153. Glycine transport in via proton symport (periplasm)
   Glycine [periplasm] + H+ [periplasm] -> Glycine [cytosol] + H+ [cytosol]
   Genes: cycA or yeaV

154. Glycine transport in via proton symport (periplasm)
   Glycine [periplasm] + H+ [periplasm] <-> Glycine [cytosol] + H+ [cytosol]

155. Glycine transport in via sodium symport (periplasm)
   Glycine [periplasm] + Sodium [periplasm] -> Glycine [cytosol] + Sodium [cytosol]
   Genes: yaaJ

156. Guanosine transport in via proton symport (periplasm)
   Guanosine [periplasm] + H+ [periplasm] -> Guanosine [cytosol] + H+ [cytosol]
   Genes: nupG

157. Guanine transport in via proton symport (periplasm)
   Guanine [periplasm] + H+ [periplasm] -> Guanine [cytosol] + H+ [cytosol]
   Genes: xanP

158. Guanine transport via diffusion (periplasm)
   Guanine [periplasm] <-> Guanine [cytosol]

159. H2O transport via diffusion (periplasm)
   H2O [periplasm] <-> H2O [cytosol]
   Genes: aqpZ (can also be spontaneous)

160. H2s transport (periplasm)
   Hydrogen sulfide [cytosol] -> Hydrogen sulfide [periplasm]
   Genes: none (spontaneous)

161. Hydrogen transport diffusion (periplasm)
   H2 [periplasm] <-> H2 [cytosol]
   Genes: none (spontaneous)

162. 3-hydroxycinnamic acid transport via proton symport, reversible (periplasm)
   3-hydroxycinnamic acid [periplasm] + H+ [periplasm] <-> 3-hydroxycinnamic acid [cytosol] + H+ [cytosol]
   Genes: mhpT

163. Hexanoate transport via proton symport, reversible (periplasm)
   H+ [periplasm] + Hexanoate (n-C6:0) [periplasm] <-> H+ [cytosol] + Hexanoate (n-C6:0) [cytosol]
   Genes: atoE

164. L-histidine transport via ABC system (periplasm), EC 3.6.3.21
   ATP [cytosol] + H2O [cytosol] + L-Histidine [periplasm] -> ADP [cytosol] + H+ [cytosol] + L-Histidine [cytosol] + Phosphate [cytosol]
   Genes: hisJ and hisM and hisP and hisQ

165. L-histidine reversible transport via proton symport (periplasm)
   H+ [periplasm] + L-Histidine [periplasm] <-> H+ [cytosol] + L-Histidine [cytosol]
   Genes: aroP

166. L-homoserineserine efflux via proton symport
   L-Homoserine [cytosol] + H+ [periplasm] -> H+ [cytosol] + L-Homoserine [periplasm]
   Genes: rhtA or rhtB

167. 3-(3-hydroxyphenyl)propionate transport via proton symport, reversible (periplasm)
   3-(3-hydroxy-phenyl)propionate [periplasm] + H+ [periplasm] <-> 3-(3-hydroxy-phenyl)propionate [cytosol] + H+ [cytosol]
   Genes: mhpT

168. Hypoxanthine transport (periplasm)
   Hypoxanthine [periplasm] <-> Hypoxanthine [cytosol]

169. L-idonate transport via proton symport, reversible (periplasm), EC 3.6.3
   H+ [periplasm] + L-Idonate [periplasm] <-> H+ [cytosol] + L-Idonate [cytosol]
   Genes: idnT

170. L-isoleucine transport via ABC system (periplasm)
   ATP [cytosol] + H2O [cytosol] + L-Isoleucine [periplasm] -> ADP [cytosol] + H+ [cytosol] + L-Isoleucine [cytosol] + Phosphate [cytosol]
   Genes: livF and livG and livH and livJ and livM

171. L-isoleucine reversible transport via proton symport (periplasm)
   H+ [periplasm] + L-Isoleucine [periplasm] <-> H+ [cytosol] + L-Isoleucine [cytosol]
   Genes: brnQ